A KEGG organism pathway
Organism: Paenibacillus sp. FSL R5-0345 (Prokaryotes > Bacteria > Bacilli > Paenibacillus)
Projected from a reference pathway through KEGG orthologs, so not all of it need apply to this organism.

Reaction sequence 1 (genes listed for only part of it)
(1) D-Glucose 1-phosphate => UDP-glucose. UTP + D-Glucose 1-phosphate <=> Diphosphate + UDP-glucose (R00289, EC 2.7.7.9). Catalysed by UTP--glucose-1-phosphate uridylyltransferase: R50345_04535, R50345_02800, R50345_28250.
(2) UDP-glucose => Amylose. Reaction R00292. No gene is listed for this step.
(3) From the substrate of step 1: D-Glucose 1-phosphate => ADP-glucose. ATP + D-Glucose 1-phosphate <=> Diphosphate + ADP-glucose (R00948, EC 2.7.7.27). Catalysed by glucose-1-phosphate adenylyltransferase: glgC (R50345_02820), R50345_02825, glgC (R50345_16835).
(4) ADP-glucose => Amylose. ADP-glucose + Amylose <=> ADP + Amylose (R02421, EC 2.4.1.21). Catalysed by starch synthase: R50345_16825.
(5) Amylose <=> Starch (R02110, EC 2.4.1.18). Catalysed by 1,4-alpha-glucan branching enzyme: R50345_16830.

Reaction sequence 2
(1) Starch => D-Glucose 1-phosphate. Starch + Orthophosphate <=> Amylose + D-Glucose 1-phosphate (R02111, EC 2.4.1.1). Catalysed by glycogen phosphorylase: R50345_04000, R50345_02830; pullulanase: R50345_09135, R50345_08235, R50345_01590.
(2) D-Glucose 1-phosphate <=> D-Glucose 6-phosphate (R08639, EC 5.4.2.2). Catalysed by phosphoglucomutase: R50345_28710.

Further reactions
  D-Glucose => D-Glucose 6-phosphate. ATP + D-Glucose <=> ADP + D-Glucose 6-phosphate (R00299, EC 2.7.1.2). Catalysed by glucokinase: R50345_13870, R50345_04960, R50345_00895, R50345_20005.
  alpha,alpha-Trehalose => D-Glucose + beta-D-Glucose 1-phosphate. alpha,alpha-Trehalose + Orthophosphate <=> D-Glucose + beta-D-Glucose 1-phosphate (R02727, EC 2.4.1.64). Catalysed by alpha,alpha-trehalose phosphorylase: R50345_09380.
  beta-D-Glucose 1-phosphate <=> D-Glucose 6-phosphate (R11310, EC 5.4.2.6). Catalysed by beta-phosphoglucomutase: R50345_09125, R50345_09375, R50345_21820, R50345_24665, R50345_29470.
  D-Glucose 6-phosphate <=> D-Fructose 6-phosphate (R00771, EC 5.3.1.9). Catalysed by glucose-6-phosphate isomerase: R50345_06295.
  alpha,alpha'-Trehalose 6-phosphate => D-Glucose + D-Glucose 6-phosphate. H2O + alpha,alpha'-Trehalose 6-phosphate <=> D-Glucose + D-Glucose 6-phosphate (R00837, EC 3.2.1.93). Catalysed by trehalose-6-phosphate hydrolase: R50345_15625.
  alpha,alpha-Trehalose => alpha,alpha'-Trehalose 6-phosphate. alpha,alpha-Trehalose + Protein N(pi)-phospho-L-histidine <=> alpha,alpha'-Trehalose 6-phosphate + Protein histidine (R02780, EC 2.7.1.201). Catalysed by sugar PTS system EIIA component: R50345_13750; trehalose PTS system EIIBC or EIIBCA component: R50345_15630.
  alpha-Maltose 1-phosphate => Amylose. alpha-Maltose 1-phosphate + Amylose(n) <=> Orthophosphate + Amylose(n+2) (R09994, EC 2.4.99.16). Catalysed by starch synthase (maltosyl-transferring): R50345_30315.
  Cellulose => Cellobiose. Cellulose + H2O <=> Cellulose + Cellobiose (R02886, EC 3.2.1.91). Catalysed by cellulose 1,4-beta-cellobiosidase: R50345_20080.
  Cellobiose => D-Glucose. Cellobiose + H2O <=> 2 D-Glucose (R00306, EC 3.2.1.21). Catalysed by beta-glucosidase: R50345_04030, R50345_09055, R50345_18375, R50345_14915, R50345_24605, R50345_07575.
  Cellobiose => D-Glucose 1-phosphate + D-Glucose. Cellobiose + Orthophosphate <=> D-Glucose 1-phosphate + D-Glucose (R00952, EC 2.4.1.20). Catalysed by cellobiose phosphorylase: R50345_12145, R50345_08645.
  6-Phospho-beta-D-glucosyl-(1,4)-D-glucose => D-Glucose 6-phosphate + D-Glucose. 6-Phospho-beta-D-glucosyl-(1,4)-D-glucose + H2O <=> D-Glucose + D-Glucose 6-phosphate (R00839, EC 3.2.1.86). Catalysed by 6-phospho-beta-glucosidase: R50345_01210, R50345_25130; 6-phospho-beta-glucosidase: R50345_26160.
  Cellulose => Cellodextrin. Cellulose + H2O <=> Cellulose + Cellodextrin (R11307, EC 3.2.1.4). Catalysed by endoglucanase: R50345_03825, R50345_11740, R50345_03735.
  Cellodextrin => Cellobiose + D-Glucose. Cellodextrin + (n-2) H2O <=> (n-2) D-Glucose + Cellobiose (R02887, EC 3.2.1.21). Catalysed by beta-glucosidase: R50345_04030, R50345_09055, R50345_18375, R50345_14915, R50345_24605, R50345_07575.
  Cellodextrin <=> Cellobiose (R11308, EC 3.2.1.4, 3.2.1.91). Catalysed by endoglucanase: R50345_03825, R50345_11740, R50345_03735; cellulose 1,4-beta-cellobiosidase: R50345_20080.
  Starch <=> Dextrin + Maltose (R02112, EC 3.2.1.1, 3.2.1.133). Catalysed by alpha-amylase: R50345_29355, R50345_17200; cyclomaltodextrinase / maltogenic alpha-amylase / neopullulanase: R50345_26640, R50345_25870, R50345_09140.
  Maltose => D-Glucose + beta-D-Glucose 1-phosphate. Maltose + Orthophosphate <=> D-Glucose + beta-D-Glucose 1-phosphate (R01555, EC 2.4.1.8). Catalysed by maltose phosphorylase: R50345_09120, R50345_21830.
  Maltose => Maltose 6'-phosphate. Protein N(pi)-phospho-L-histidine + Maltose <=> Protein histidine + Maltose 6'-phosphate (R04111, EC 2.7.1.208). Catalysed by sugar PTS system EIIA component: R50345_13750.
  Dextrin => D-Glucose. Dextrin + H2O <=> D-Glucose + Dextrin (R01791, EC 3.2.1.10). Catalysed by oligo-1,6-glucosidase: R50345_09115, R50345_05355, R50345_24740.
  Cyclomaltodextrin => Maltodextrin. Cyclomaltodextrin + H2O <=> Maltodextrin (R03122, EC 3.2.1.54). Catalysed by cyclomaltodextrinase / maltogenic alpha-amylase / neopullulanase: R50345_26640, R50345_25870, R50345_09140.
  Maltodextrin => Maltose. Maltodextrin + H2O <=> Maltose (R11262, EC 3.2.1.1, 3.2.1.133). Catalysed by alpha-amylase: R50345_29355, R50345_17200; cyclomaltodextrinase / maltogenic alpha-amylase / neopullulanase: R50345_26640, R50345_25870, R50345_09140.
  Sucrose => D-Glucose + D-Fructose. Sucrose + H2O <=> D-Fructose + D-Glucose (R00801, EC 3.2.1.10). Catalysed by oligo-1,6-glucosidase: R50345_09115, R50345_05355, R50345_24740.
  D-Fructose => D-Fructose 6-phosphate. ATP + D-Fructose <=> ADP + D-Fructose 6-phosphate (R00760, EC 2.7.1.4). Catalysed by fructokinase: R50345_08510, R50345_22460, R50345_07430.
  Dextran <=> Isomaltose (R11309, EC 3.2.1.11). Catalysed by dextranase: R50345_07300, R50345_07325, R50345_07230.
  Isomaltose => D-Glucose. Isomaltose + H2O <=> alpha-D-Glucose + D-Glucose (R01718, EC 3.2.1.10). Catalysed by oligo-1,6-glucosidase: R50345_09115, R50345_05355, R50345_24740.
  beta-D-Glucoside => D-Glucose. beta-D-Glucoside + H2O <=> D-Glucose + ROH (R03527, EC 3.2.1.21). Catalysed by beta-glucosidase: R50345_04030, R50345_09055, R50345_18375, R50345_14915, R50345_24605, R50345_07575.

The pathway described above: Starch and sucrose metabolism - Paenibacillus sp. FSL R5-0345
KEGG pathway paef00500
Class: Metabolism > Carbohydrate metabolism

Modules complete in this genome
  Glycogen biosynthesis, glucose-1P => glycogen/starch (M00854)
